One subsystem of output_pathwaytools_sf301 (PaulineGHG/aucomana), a genome-scale metabolic model of an organism or community that the file does not name: 3 reactions and 2 genes.

- L-threonine -> (2Z)-2-aminobut-2-enoate + H2O + H+ in the cytosol. threonine dehydratase, encoded by (SF3847) or (SF3157).
- (2Z)-2-aminobut-2-enoate -> 2-iminobutanoate in the cytosol. RXN-15121, no gene assigned.
- 2-iminobutanoate + H2O + H+ -> 2-oxobutanoate + ammonium in the cytosol. RXN-15123, no gene assigned.

Subsystem: hypoglycin biosynthesis